Pathway: Cyanoamino acid metabolism - Mycobacterium tuberculosis BT1
KEGG pathway mtut00460
Organism: Mycobacterium tuberculosis BT1 (Prokaryotes > Bacteria > Actinomycetota > Mycobacterium)
Derived from the reference map by orthology, which does not show that the pathway is active here.
Class: Metabolism > Metabolism of other amino acids

Reactions
* L-Asparagine => L-Aspartate. L-Asparagine + H2O <=> L-Aspartate + Ammonia (R00485, EC 3.5.1.1). Catalysed by L-asparaginase: ansA (HKBT1_1639).
* 3-Cyano-L-alanine => gamma-Glutamyl-beta-cyanoalanine. 3-Cyano-L-alanine + L-Glutamate <=> gamma-Glutamyl-beta-cyanoalanine + H2O (R03970, EC 2.3.2.2). Catalysed by gamma-glutamyltranspeptidase / glutathione hydrolase: ggtA (HKBT1_0812), ggtB (HKBT1_2525).
* 3-Aminopropiononitrile => gamma-Glutamyl-beta-aminopropiononitrile. 3-Aminopropiononitrile + L-Glutamate <=> gamma-Glutamyl-beta-aminopropiononitrile + H2O (R03971, EC 2.3.2.2). Catalysed by gamma-glutamyltranspeptidase / glutathione hydrolase: ggtA, ggtB.
* Dhurrin => (S)-4-Hydroxymandelonitrile. Dhurrin + H2O <=> (S)-4-Hydroxymandelonitrile + beta-D-Glucose (R10035, EC 3.2.1.21). Catalysed by beta-glucosidase: bglS (HKBT1_0201).
* Glycine <=> L-Serine. 5,10-Methylenetetrahydrofolate + Glycine + H2O <=> Tetrahydrofolate + L-Serine (R00945, EC 2.1.2.1). Catalysed by glycine hydroxymethyltransferase: glyA2 (HKBT1_0077), glyA (HKBT1_1158).
* Prunasin => Mandelonitrile. Prunasin + H2O <=> Mandelonitrile + D-Glucose (R02558, EC 3.2.1.21). Catalysed by beta-glucosidase: bglS.
* Amygdalin => Prunasin. Prunasin + D-Glucose <=> Amygdalin + H2O (R02985, EC 3.2.1.21). Catalysed by beta-glucosidase: bglS.
* Lotaustralin => (2R)-2-Hydroxy-2-methylbutanenitrile. Lotaustralin + H2O <=> (2R)-2-Hydroxy-2-methylbutanenitrile + beta-D-Glucose (R10039, EC 3.2.1.21). Catalysed by beta-glucosidase: bglS.
* Linamarin => Acetone cyanohydrin. Linamarin + H2O <=> Acetone cyanohydrin + beta-D-Glucose (R10040, EC 3.2.1.21). Catalysed by beta-glucosidase: bglS.
